AGORA2 Enterococcus faecalis E99: Heme synthesis
Organism: Enterococcus faecalis E99
7 reactions and 2 genes.

reaction | equation | compartment | EC | gene rule | PMID
FCLTc: Ferrochelatase, Cytosol | Fe2+ + Protoporphyrin => 2 H+ + Protoheme | cytosol | - | WM9_RS15465 | -
G1SAT: glutamate-1-semialdehyde aminotransferase | L-Glutamate 1-semialdehyde <=> 5-Amino-4-oxopentanoate | cytosol | 5.4.3.8 | - | -
PPBNGS: Porphobilinogen Synthase | 2 5-Amino-4-oxopentanoate => 2 H2O + H+ + Porphobilinogen | cytosol | 4.2.1.24 | - | -
HMBS: Hydroxymethylbilane Synthase | H2O + 4 Porphobilinogen => Hydroxymethylbilane + 4 Ammonium | cytosol | 2.5.1.61, 4.3.1.8 | - | -
UPP3S: Uroporphyrinogen-Iii Synthase | Hydroxymethylbilane => H2O + Uroporphyrinogen III | cytosol | 4.2.1.75 | - | -
UPPDC1: Uroporphyrinogen Decarboxylase (Uroporphyrinogen Iii) | 4 H+ + Uroporphyrinogen III => 4 CO2 + Coproporphyrinogen III | cytosol | 4.1.1.37 | - | -
CPPPGO: Coproporphyrinogen Oxidase (O2 Required) | Coproporphyrinogen III + 2 H+ + O2 => 2 CO2 + 2 H2O + Protoporphyrinogen IX | cytosol | 1.3.3.3 | WM9_RS12670 | -

Genes: WM9_RS12670, WM9_RS15465